DNA replication - Pseudomonas protegens CHA0
KEGG pathway pprc03030
Organism: Pseudomonas protegens CHA0 (Prokaryotes > Bacteria > other Gammaproteobacteria > Pseudomonas)
Projected from a reference pathway through KEGG orthologs, so not all of it need apply to this organism.
Class: Genetic Information Processing > Replication and repair

[Genes]
dnaQ1 (PFLCHA0_c33240): DNA polymerase III subunit epsilon [K02342; EC 2.7.7.7]
PFLCHA0_c53820: exonuclease [K02342; EC 2.7.7.7]
dnaQ2 (PFLCHA0_c56540): exonuclease DnaQ [K02342; EC 2.7.7.7]
dnaE1 (PFLCHA0_c12110): DNA polymerase III subunit alpha [K02337; EC 2.7.7.7]
dnaX (PFLCHA0_c19440): DNA polymerase III subunit tau [K02343; EC 2.7.7.7]
holB (PFLCHA0_c18380): DNA polymerase III subunit delta' [K02341; EC 2.7.7.7]
holA (PFLCHA0_c54110): DNA polymerase III subunit delta [K02340; EC 2.7.7.7]
holC (PFLCHA0_c10840): DNA polymerase III subunit chi [K02339; EC 2.7.7.7]
dnaN (PFLCHA0_c00020): DNA polymerase III subunit beta [K02338; EC 2.7.7.7]
dnaB (PFLCHA0_c05900): replicative DNA helicase DnaB [K02314; EC 5.6.2.3]
dnaG (PFLCHA0_c56150): DNA primase DnaG [K02316; EC 2.7.7.101]
ssb (PFLCHA0_c55040): single-stranded DNA-binding protein Ssb [K03111]
rnhA (PFLCHA0_c33270): ribonuclease H [K03469; EC 3.1.26.4]
rnhB (PFLCHA0_c12100): ribonuclease HII [K03470; EC 3.1.26.4]
polA (PFLCHA0_c00820): DNA polymerase I [K02335; EC 2.7.7.7]
ligA (PFLCHA0_c19340): DNA ligase LigA [K01972; EC 6.5.1.2]
ligB (PFLCHA0_c57430): DNA ligase [K01972; EC 6.5.1.2]
